One subsystem of AGORA2 Bacillus cereus Q1, a genome-scale metabolic model of Bacillus cereus Q1, version 2.01: 5 reactions and 7 genes.

reaction | equation | compartment | EC | gene rule | PMID
beta-D-Galactosyl-1,4-beta-D-glucosylceramide galactohydrolase | beta-D-Galactosyl-1,4-beta-D-glucosylceramide + Water ⇌ D-Galactose + D-glucosyl-N-acylsphingosine | cytosol | - | BCQ_RS01590 or BCQ_RS01675 | -
beta-D-Galactosyl-1,4-beta-D-glucosylceramide galactohydrolase | beta-D-Galactosyl-1,4-beta-D-glucosylceramide + Water ⇌ beta D-Galactose + D-glucosyl-N-acylsphingosine | cytosol | - | BCQ_RS01590 or BCQ_RS01675 | -
Sphingomyelin Phosphodiesterase | Water + sphingomyelin betaine → choline phosphate(1-) + N-acylsphingosine + proton | cytosol | 3.1.4.12 | WP_001075245.1 or BCQ_RS19820 or BCQ_RS17680 or WP_000748614.1 | -
Sphingolipid Long Chain Base Kinase (Sphinganine) | ATP + sphinganine(1+) → ADP + proton + (2S,3R)-2-azaniumyl-3-hydroxyoctadecyl phosphate | cytosol | 2.7.1.91 | WP_001224478.1 | -
Sphingosine Kinase 2 | ATP + sphingosine(1+) → ADP + proton + sphingosine 1-phosphate(1-) | cytosol | 2.7.1.91 | WP_001224478.1 | -

Genes: BCQ_RS01590, BCQ_RS01675, WP_001075245.1, BCQ_RS19820, BCQ_RS17680, WP_000748614.1, WP_001224478.1

Subsystem: Sphingolipid metabolism